Bifidobacterium shunt in Bacteroides uniformis ATCC 8492
Subsystem of Generated by homology with MetaCyc database (JunGeng/Microbiota-D3), a genome-scale metabolic model of Bacteroides uniformis ATCC 8492. It holds 11 reactions and 18 genes.

1. glucokinase;alpha-D-glucopyranose 6-kinase;ATP:D-glucose 6-phosphotransferase;hexokinase, EC 2.7.1.1, 2.7.1.2
   ATP + D-Glucose => ADP + D-glucose-6-phosphate + H+  (system)
   Genes: QWU49_RS08855 [WP_005823650.1] or QWU49_RS08260 [WP_005823887.1] or QWU49_RS18665 [WP_005827039.1] or QWU49_RS11725 [WP_005827914.1] or QWU49_RS00705 [WP_005833328.1]

2. phosphohexose isomerase;phosphoglucose isomerase;glucose-6-phosphate isomerase;Glucose-6-phosphate isomerase;glucose 6-phosphate isomerase, EC 5.3.1.9
   D-glucose-6-phosphate <=> beta-D-fructofuranose 6-phosphate  (system)
   Genes: QWU49_RS19025 [WP_005827213.1] or QWU49_RS08850 [WP_009037083.1]

3. glyceraldehyde-3-phosphate dehydrogenase;NAD-dependent glyceraldehyde-3-phosphate dehydrogenase;NAD+-dependent glyceraldehyde-3-phosphate dehydrogenase;glyceraldehyde 3-phosphate dehydrogenase, EC 1.2.1.12
   D-glyceraldehyde 3-phosphate + NAD+ + phosphate <=> 3-phospho-D-glyceroyl-phosphate + NADH + H+  (system)
   Genes: gap [WP_005835458.1]

4. phosphoglycerate kinase;3-phosphoglycerate kinase, EC 2.7.2.3
   ATP + 3-phospho-D-glycerate <=> ADP + 3-phospho-D-glyceroyl-phosphate  (system)
   Genes: QWU49_RS10265 [WP_085929901.1]

5. acetate kinase, EC 2.7.2.1
   acetate + ATP <=> acetyl phosphate + ADP  (system)
   Genes: QWU49_RS02495 [WP_005824887.1]

6. 2,3-bisphosphoglycerate-independent phosphoglycerate mutase;2,3-bisphosphoglycerate-dependent phosphoglycerate mutase;cofactor-independent phosphoglycerate mutase, EC 5.4.2.12
   2-phospho-D-glycerate <=> 3-phospho-D-glycerate  (system)
   Genes: QWU49_RS07225 [WP_005828502.1] or gpmI [WP_005830427.1]

7. enolase;phosphoglycerate enolase;phosphopyruvate hydratase, EC 4.2.1.11
   2-phospho-D-glycerate <=> phosphoenolpyruvate + H2O  (system)
   Genes: eno [WP_005826824.1] or eno [WP_005831501.1]

8. pyruvate kinase, EC 2.7.1.40
   ADP + phosphoenolpyruvate + H+ => ATP + pyruvate  (system)
   Genes: pyk [WP_005830765.1]

9. transketolase;sedoheptulose-7-phosphate:D-glyceraldehyde-3-phosphate glycoaldehyde transferase, EC 2.2.1.1
   Sedoheptulose7-phosphate + D-glyceraldehyde 3-phosphate <=> ribose-5-phosphate + D-xylulose 5-phosphate  (system)
   Genes: QWU49_RS11450 [WP_005826595.1] or QWU49_RS02770 [WP_005830255.1]

10. ribose-5-phosphate isomerase;ribose-5-phosphate isomerase A;ribose 5-phosphate isomerase, EC 5.3.1.6
   ribose-5-phosphate <=> D-ribulose 5-phosphate  (system)
   Genes: rpiB [WP_005826596.1]

11. ribulose-phosphate 3-epimerase;ribulose phosphate 3-epimerase;pentose-5-phosphate 3-epimerase, EC 5.1.3.1
   D-ribulose 5-phosphate <=> D-xylulose 5-phosphate  (system)
   Genes: rpe [WP_005830060.1]

Genes: QWU49_RS08855, QWU49_RS08260, QWU49_RS18665, QWU49_RS11725, QWU49_RS00705, gap, QWU49_RS02495, QWU49_RS07225, gpmI, eno, QWU49_RS11450, QWU49_RS02770, rpe, rpiB, QWU49_RS10265, QWU49_RS19025, QWU49_RS08850, pyk